Ether lipid metabolism in Mycobacterium tuberculosis (strain F11)
Subsystem of Path2Models BMID000000140933, a genome-scale metabolic model of Mycobacterium tuberculosis (strain F11). It holds 3 reactions and 6 genes.
The model assigns no subsystems; reactions are grouped by the KEGG pathway of their KEGG reaction, so a group may be only a fragment of its pathway. Arrows are two-way because the pipeline did not curate directions.

reaction | equation | compartment | EC | gene rule | PMID
1-Acyl-glycerone-3-phosphate:long-chain-alcohol O-3-phospho-2-oxopropanyltransferase | 1-acylglycerone 3-phosphate + fatty alcohol <-> Long-chain acid anion + O-alkylglycerone phosphate | intracellular | 2.5.1.26 | TBFG_12280 or TBFG_13124 | -
Plasmenylethanolamine ethanolamine phosphohydrolase | H(+) + phosphoethanolamine + 1-O-(alk-1-enyl)-2-O-acylglycerol <-> 1-(alk-1-enyl)-2-acyl-sn-glycero-3-phosphoethanolamine + H2O | intracellular | 3.1.4.3 | TBFG_11775 or TBFG_12373 or TBFG_12374 or TBFG_12375 | -
R07384 | H(+) + 1-(alk-1-enyl)-2-acyl-sn-glycero-3-phosphoethanolamine + CMP <-> 1-O-(alk-1-enyl)-2-O-acylglycerol + CDP-ethanolamine(1-) | intracellular | 2.7.8.1 | TBFG_11775 or TBFG_12373 or TBFG_12374 or TBFG_12375 | -